Phenylalanine metabolism in Nakamurella multipartita DSM 44233
Subsystem of KBase model GCF_000024365.1, a genome-scale metabolic model of Nakamurella multipartita DSM 44233. It holds 9 reactions and 11 genes.
The model file names no subsystems; reactions are grouped by the subsystem or pathway that their identifiers have in BiGG, VMH, KEGG or MetaCyc, so a group may be only a fragment of its pathway.

1. acetaldehyde:NAD+ oxidoreductase (CoA-acetylating), EC 1.2.1.10
   NAD + CoA + Acetaldehyde <=> NADH + Acetyl-CoA + H+  (cytosol)
   Genes: NAMU_RS11655 and NAMU_RS15870

2. 3-(2-hydroxyphenyl)propanoate,NADH2:oxygen oxidoreductase(3-hydroxylating), EC 1.14.13.4
   NADH + O2 + H+ + Melilotate => H2O + NAD + 2,3-Dihydroxyphenylpropanoate  (cytosol)
   Genes: NAMU_RS06715

3. L-phenylalanine carboxy-lyase (phenylethylamine-forming), EC 4.1.1.28, 4.1.1.53
   L-Phenylalanine + H+ => CO2 + Phenethylamine  (cytosol)
   Genes: NAMU_RS00875

4. (S)-3-hydroxyacyl-CoA:NAD+ oxidoreductase, EC 1.1.1.157, 1.1.1.35
   NAD + 4 H+ + (3S)-3-Hydroxyadipyl-CoA <=> NADH + 3-Oxoadipyl-CoA  (cytosol)
   Genes: NAMU_RS17570 and NAMU_RS04360

5. 4-hydroxy-2-oxopentanoate pyruvate-lyase (acetaldehyde-forming), EC 4.1.3.39
   Pyruvate + Acetaldehyde <=> 4-Hydroxy-2-oxovalerate  (cytosol)
   Genes: NAMU_RS20225

6. (2E)-3-(3-hydroxyphenyl)prop-2-enoate,NADH:oxygen oxidoreductase (2-hydroxylating), EC 1.14.13.127
   NADH + O2 + H+ + 3-Coumaric acid => H2O + NAD + 2,3-dihydroxicinnamic acid  (cytosol)
   Genes: NAMU_RS06715

7. 3-(3-hydroxyphenyl)propanoate,NADH:oxygen oxidoreductase (2-hydroxylating), EC 1.14.13.127
   NADH + O2 + H+ + Dihydro-3-coumaric acid => H2O + NAD + 2,3-Dihydroxyphenylpropanoate  (cytosol)
   Genes: NAMU_RS06715

8. L-Phenylalanine:2-oxoglutarate aminotransferase, EC 2.6.1.1, 2.6.1.5, 2.6.1.57
   2-Oxoglutarate + L-Phenylalanine <=> L-Glutamate + Phenylpyruvate  (cytosol)
   Genes: NAMU_RS15615 and NAMU_RS01505

9. Phenylpyruvate:oxygen oxidoreductase (hydroxylating,decarboxylating), EC 1.13.11.27
   O2 + Phenylpyruvate => CO2 + 2-Hydroxyphenylacetate  (cytosol)
   Genes: NAMU_RS02620 and NAMU_RS20270